# Metabolic pathways - Streptococcus ratti (part 2 of 5)
KEGG pathway srat01100
Organism: Streptococcus ratti (Prokaryotes > Bacteria > Bacilli > Streptococcus)
The steps and any description are KEGG's general ones. This genome's genes are matched to them by orthology.

UDP-MurNAc biosynthesis, Fru-6P => UDP-MurNAc (module M00995, complete in this genome):
2) D-Glucosamine 6-phosphate <=> alpha-D-Glucosamine 1-phosphate. alpha-D-Glucosamine 1-phosphate <=> D-Glucosamine 6-phosphate (R02060, EC 5.4.2.10). Catalysed by phosphoglucosamine mutase: FY406_09925.
3) alpha-D-Glucosamine 1-phosphate <=> N-Acetyl-alpha-D-glucosamine 1-phosphate. Acetyl-CoA + alpha-D-Glucosamine 1-phosphate <=> CoA + N-Acetyl-alpha-D-glucosamine 1-phosphate (R05332, EC 2.3.1.157). Catalysed by bifunctional UDP-N-acetylglucosamine pyrophosphorylase / glucosamine-1-phosphate N-acetyltransferase: glmU (FY406_06335).
4) N-Acetyl-alpha-D-glucosamine 1-phosphate <=> UDP-N-acetyl-alpha-D-glucosamine. UTP + N-Acetyl-alpha-D-glucosamine 1-phosphate <=> Diphosphate + UDP-N-acetyl-alpha-D-glucosamine (R00416, EC 2.7.7.23). Catalysed by bifunctional UDP-N-acetylglucosamine pyrophosphorylase / glucosamine-1-phosphate N-acetyltransferase: glmU.
5) UDP-N-acetyl-alpha-D-glucosamine <=> UDP-N-acetyl-3-(1-carboxyvinyl)-D-glucosamine. Phosphoenolpyruvate + UDP-N-acetyl-alpha-D-glucosamine <=> UDP-N-acetyl-3-(1-carboxyvinyl)-D-glucosamine + Orthophosphate (R00660, EC 2.5.1.7). Catalysed by UDP-N-acetylglucosamine 1-carboxyvinyltransferase: murA (FY406_00100), FY406_00285.
6) UDP-N-acetyl-3-(1-carboxyvinyl)-D-glucosamine <=> UDP-N-acetylmuramate. UDP-N-acetylmuramate + NAD+ <=> UDP-N-acetyl-3-(1-carboxyvinyl)-D-glucosamine + NADH + H+ (R03191, EC 1.3.1.98). Catalysed by UDP-N-acetylmuramate dehydrogenase: murB (FY406_08570). Alternatively: UDP-N-acetylmuramate + NADP+ <=> UDP-N-acetyl-3-(1-carboxyvinyl)-D-glucosamine + NADPH + H+ (R03192, EC 1.3.1.98). Catalysed by UDP-N-acetylmuramate dehydrogenase: murB.

Tryptophan biosynthesis, chorismate => tryptophan (module M00023, complete in this genome):
1) Chorismate <=> Anthranilate. Chorismate + Ammonia <=> Anthranilate + Pyruvate + H2O (R00985, EC 4.1.3.27). Catalysed by anthranilate synthase component I: trpE (FY406_05235); anthranilate synthase component II: FY406_05240. Alternatively: Chorismate + L-Glutamine <=> Anthranilate + Pyruvate + L-Glutamate (R00986, EC 4.1.3.27). Catalysed by anthranilate synthase component I: trpE; anthranilate synthase component II: FY406_05240.
2) Anthranilate <=> N-(5-Phospho-D-ribosyl)anthranilate. N-(5-Phospho-D-ribosyl)anthranilate + Diphosphate <=> Anthranilate + 5-Phospho-alpha-D-ribose 1-diphosphate (R01073, EC 2.4.2.18). Catalysed by anthranilate phosphoribosyltransferase: trpD (FY406_05245).
3) N-(5-Phospho-D-ribosyl)anthranilate <=> 1-(2-Carboxyphenylamino)-1-deoxy-D-ribulose 5-phosphate (R03509, EC 5.3.1.24). Catalysed by phosphoribosylanthranilate isomerase: FY406_05255.
4) 1-(2-Carboxyphenylamino)-1-deoxy-D-ribulose 5-phosphate <=> Indoleglycerol phosphate. 1-(2-Carboxyphenylamino)-1-deoxy-D-ribulose 5-phosphate <=> Indoleglycerol phosphate + CO2 + H2O (R03508, EC 4.1.1.48). Catalysed by indole-3-glycerol phosphate synthase: trpC (FY406_05250).
5) Indoleglycerol phosphate <=> L-Tryptophan. L-Serine + Indoleglycerol phosphate <=> L-Tryptophan + D-Glyceraldehyde 3-phosphate + H2O (R02722, EC 4.2.1.20). Catalysed by tryptophan synthase alpha chain: FY406_05265; tryptophan synthase beta chain: trpB (FY406_05260).

Ornithine biosynthesis, glutamate => ornithine (module M00028, complete in this genome):
1) L-Glutamate <=> N-Acetyl-L-glutamate. Acetyl-CoA + L-Glutamate <=> CoA + N-Acetyl-L-glutamate (R00259, EC 2.3.1.1). Catalysed by glutamate N-acetyltransferase / amino-acid N-acetyltransferase: argJ (FY406_00495).
2) N-Acetyl-L-glutamate <=> N-Acetyl-L-glutamate 5-phosphate. ATP + N-Acetyl-L-glutamate <=> ADP + N-Acetyl-L-glutamate 5-phosphate (R02649, EC 2.7.2.8). Catalysed by acetylglutamate kinase: argB (FY406_00490).
3) N-Acetyl-L-glutamate 5-phosphate <=> N-Acetyl-L-glutamate 5-semialdehyde. N-Acetyl-L-glutamate 5-semialdehyde + Orthophosphate + NADP+ <=> N-Acetyl-L-glutamate 5-phosphate + NADPH + H+ (R03443, EC 1.2.1.38). Catalysed by N-acetyl-gamma-glutamyl-phosphate reductase: FY406_00500.
4) N-Acetyl-L-glutamate 5-semialdehyde <=> N-Acetylornithine. N-Acetylornithine + 2-Oxoglutarate <=> N-Acetyl-L-glutamate 5-semialdehyde + L-Glutamate (R02283, EC 2.6.1.11). Catalysed by acetylornithine/N-succinyldiaminopimelate aminotransferase: FY406_00485.
5) N-Acetylornithine <=> L-Ornithine. N-Acetylornithine + L-Glutamate <=> L-Ornithine + N-Acetyl-L-glutamate (R02282, EC 2.3.1.35). Catalysed by glutamate N-acetyltransferase / amino-acid N-acetyltransferase: argJ.

Ascorbate degradation, ascorbate => D-xylulose-5P (module M00550, complete in this genome):
1) Ascorbate <=> L-Ascorbate 6-phosphate. Protein N(pi)-phospho-L-histidine + Ascorbate <=> Protein histidine + L-Ascorbate 6-phosphate (R07671, EC 2.7.1.194). Catalysed by ascorbate PTS system EIIA or EIIAB component: FY406_01845; ascorbate PTS system EIIB component: FY406_01850, FY406_05125; ascorbate PTS system EIIC component: FY406_01855, FY406_05130.
2) L-Ascorbate 6-phosphate <=> 3-Dehydro-L-gulonate 6-phosphate. L-Ascorbate 6-phosphate + H2O <=> 3-Dehydro-L-gulonate 6-phosphate (R07677, EC 3.1.1.-). Catalysed by L-ascorbate 6-phosphate lactonase: ulaG (FY406_01775).
3) 3-Dehydro-L-gulonate 6-phosphate <=> L-Xylulose 5-phosphate. 3-Dehydro-L-gulonate 6-phosphate + H+ <=> L-Xylulose 5-phosphate + CO2 (R07125, EC 4.1.1.85). Catalysed by 3-dehydro-L-gulonate-6-phosphate decarboxylase: FY406_01840.
4) L-Xylulose 5-phosphate <=> L-Ribulose 5-phosphate. L-Ribulose 5-phosphate <=> L-Xylulose 5-phosphate (R03244, EC 5.1.3.22). Catalysed by L-ribulose-5-phosphate 3-epimerase: FY406_01835.
5) L-Ribulose 5-phosphate <=> D-Xylulose 5-phosphate (R05850, EC 5.1.3.4). Catalysed by L-ribulose-5-phosphate 4-epimerase: FY406_01830.

C1-unit interconversion, prokaryotes (module M00140, complete in this genome):
1) Tetrahydrofolate <=> 5,10-Methylenetetrahydrofolate. 5,10-Methylenetetrahydrofolate + Glycine + H2O <=> Tetrahydrofolate + L-Serine (R00945, EC 2.1.2.1). Catalysed by glycine hydroxymethyltransferase: FY406_08950.
2) 5,10-Methylenetetrahydrofolate <=> 5,10-Methenyltetrahydrofolate. 5,10-Methylenetetrahydrofolate + NADP+ <=> 5,10-Methenyltetrahydrofolate + NADPH (R01220, EC 1.5.1.5). Catalysed by methylenetetrahydrofolate dehydrogenase (NADP+) / methenyltetrahydrofolate cyclohydrolase: FY406_00885.
3) 5,10-Methenyltetrahydrofolate <=> 10-Formyltetrahydrofolate. 5,10-Methenyltetrahydrofolate + H2O <=> 10-Formyltetrahydrofolate + H+ (R01655, EC 3.5.4.9). Catalysed by methylenetetrahydrofolate dehydrogenase (NADP+) / methenyltetrahydrofolate cyclohydrolase: FY406_00885.
4) 10-Formyltetrahydrofolate <=> Tetrahydrofolate. Tetrahydrofolate + Formate + ATP <=> ADP + Orthophosphate + 10-Formyltetrahydrofolate (R00943, EC 6.3.4.3). Catalysed by formate--tetrahydrofolate ligase: FY406_08905.

Coenzyme A biosynthesis, pantothenate => CoA (module M00120, complete in this genome):
1) Pantothenate <=> D-4'-Phosphopantothenate. ATP + Pantothenate <=> ADP + D-4'-Phosphopantothenate (R03018, EC 2.7.1.33). Catalysed by type I pantothenate kinase: FY406_09155.
2) D-4'-Phosphopantothenate <=> (R)-4'-Phosphopantothenoyl-L-cysteine. CTP + D-4'-Phosphopantothenate + L-Cysteine <=> CMP + Diphosphate + (R)-4'-Phosphopantothenoyl-L-cysteine (R04231, EC 6.3.2.5). Catalysed by phosphopantothenate---cysteine ligase (CTP): FY406_08910.
3) (R)-4'-Phosphopantothenoyl-L-cysteine <=> Pantetheine 4'-phosphate. (R)-4'-Phosphopantothenoyl-L-cysteine <=> Pantetheine 4'-phosphate + CO2 (R03269, EC 4.1.1.36). Catalysed by phosphopantothenoylcysteine decarboxylase: coaC (FY406_08915).
4) Pantetheine 4'-phosphate <=> Dephospho-CoA. ATP + Pantetheine 4'-phosphate <=> Diphosphate + Dephospho-CoA (R03035, EC 2.7.7.3). Catalysed by pantetheine-phosphate adenylyltransferase: coaD (FY406_05170).
5) Dephospho-CoA <=> CoA. ATP + Dephospho-CoA <=> ADP + CoA (R00130, EC 2.7.1.24). Catalysed by dephospho-CoA kinase: FY406_06465.

Leucine biosynthesis, 2-oxoisovalerate => 2-oxoisocaproate (module M00432, complete in this genome):
1) 3-Methyl-2-oxobutanoic acid + Acetyl-CoA <=> alpha-Isopropylmalate. alpha-Isopropylmalate + CoA <=> Acetyl-CoA + 3-Methyl-2-oxobutanoic acid + H2O (R01213, EC 2.3.3.13). Catalysed by 2-isopropylmalate synthase: FY406_00380.
2) alpha-Isopropylmalate => (2R,3S)-3-Isopropylmalate. alpha-Isopropylmalate <=> 2-Isopropylmaleate + H2O (R03968, EC 4.2.1.33). Catalysed by 3-isopropylmalate/(R)-2-methylmalate dehydratase large subunit: leuC (FY406_00365); 3-isopropylmalate/(R)-2-methylmalate dehydratase small subunit: leuD (FY406_00360). Then: (2R,3S)-3-Isopropylmalate <=> 2-Isopropylmaleate + H2O (R04001, EC 4.2.1.33). Catalysed by 3-isopropylmalate/(R)-2-methylmalate dehydratase large subunit: leuC; 3-isopropylmalate/(R)-2-methylmalate dehydratase small subunit: leuD.
3) (2R,3S)-3-Isopropylmalate <=> 4-Methyl-2-oxopentanoate. (2R,3S)-3-Isopropylmalate + NAD+ <=> (2S)-2-Isopropyl-3-oxosuccinate + NADH + H+ (R04426, EC 1.1.1.85). Catalysed by 3-isopropylmalate dehydrogenase: leuB (FY406_00375). Then: 4-Methyl-2-oxopentanoate + CO2 <=> (2S)-2-Isopropyl-3-oxosuccinate (R01652). Non-enzymatic.

Fatty acid biosynthesis, initiation (module M00082, complete in this genome):
1) Acetyl-CoA <=> Malonyl-CoA. ATP + Acetyl-CoA + HCO3- <=> ADP + Orthophosphate + Malonyl-CoA (R00742, EC 6.4.1.2). Catalysed by acetyl-CoA carboxylase, biotin carboxylase subunit: FY406_03090, accC (FY406_05855); acetyl-CoA carboxylase carboxyl transferase subunit alpha: FY406_05865; acetyl-CoA carboxylase carboxyl transferase subunit beta: FY406_05860; acetyl-CoA carboxylase biotin carboxyl carrier protein: FY406_05845.
2) Malonyl-CoA <=> Malonyl-[acyl-carrier protein]. Malonyl-CoA + Acyl-carrier protein <=> CoA + Malonyl-[acyl-carrier protein] (R01626, EC 2.3.1.39). Catalysed by [acyl-carrier-protein] S-malonyltransferase: fabD (FY406_05830).
3) From the substrate of step 1: Acetyl-CoA <=> Acetyl-[acyl-carrier protein]. Reaction R01624. No gene is listed for this step.
4) Acetyl-[acyl-carrier protein] + Malonyl-[acyl-carrier protein] <=> Acetoacetyl-[acp]. Reaction R04355 (fabF), as in step 1 of module M00083.
- Alternative to steps 3-4: Acetyl-CoA + Malonyl-[acyl-carrier protein] <=> Acetoacetyl-[acp]. Acetyl-CoA + Malonyl-[acyl-carrier protein] <=> Acetoacetyl-[acp] + CoA + CO2 (R10707, EC 2.3.1.180). Catalysed by 3-oxoacyl-[acyl-carrier-protein] synthase III: FY406_05815.

dTDP-L-Rha biosynthesis, Glc-1P => dTDP-L-Rha (module M00793, complete in this genome):
1) D-Glucose 1-phosphate <=> dTDP-glucose. dTTP + D-Glucose 1-phosphate <=> Diphosphate + dTDP-glucose (R02328, EC 2.7.7.24). Catalysed by glucose-1-phosphate thymidylyltransferase: rfbA (FY406_10085).
2) dTDP-glucose <=> dTDP-4-oxo-6-deoxy-D-glucose. dTDP-glucose <=> dTDP-4-oxo-6-deoxy-D-glucose + H2O (R06513, EC 4.2.1.46). Catalysed by dTDP-glucose 4,6-dehydratase: rfbB (FY406_10070).
3) dTDP-4-oxo-6-deoxy-D-glucose <=> dTDP-4-dehydro-beta-L-rhamnose (R06514, EC 5.1.3.13). Catalysed by dTDP-4-dehydrorhamnose 3,5-epimerase: FY406_10080.
4) dTDP-4-dehydro-beta-L-rhamnose <=> dTDP-L-rhamnose. dTDP-L-rhamnose + NADP+ <=> dTDP-4-dehydro-beta-L-rhamnose + NADPH + H+ (R02777, EC 1.1.1.133). Catalysed by dTDP-4-dehydrorhamnose reductase: rfbD (FY406_07780).

Glycogen biosynthesis, glucose-1P => glycogen/starch (module M00854, complete in this genome):
1) D-Glucose 1-phosphate <=> UDP-glucose. UTP + D-Glucose 1-phosphate <=> Diphosphate + UDP-glucose (R00289, EC 2.7.7.9). Catalysed by UTP--glucose-1-phosphate uridylyltransferase: galU (FY406_01565).
2) UDP-glucose <=> Amylose. Reaction R00292. No gene is listed for this step.
3) From the substrate of step 1: D-Glucose 1-phosphate <=> ADP-glucose. ATP + D-Glucose 1-phosphate <=> Diphosphate + ADP-glucose (R00948, EC 2.7.7.27). Catalysed by glucose-1-phosphate adenylyltransferase: glgD (FY406_00160), FY406_00165.
4) ADP-glucose <=> Amylose. ADP-glucose + Amylose <=> ADP + Amylose (R02421, EC 2.4.1.21). Catalysed by starch synthase: glgA (FY406_00155).
5) Amylose <=> Starch (R02110, EC 2.4.1.18). Catalysed by 1,4-alpha-glucan branching enzyme: glgB (FY406_00170).

Serine biosynthesis, glycerate-3P => serine (module M00020, complete in this genome):
1) 3-Phospho-D-glycerate <=> 3-Phosphonooxypyruvate. 3-Phospho-D-glycerate + NAD+ <=> 3-Phosphonooxypyruvate + NADH + H+ (R01513, EC 1.1.1.95). Catalysed by D-3-phosphoglycerate dehydrogenase / 2-oxoglutarate reductase: FY406_06250.
2) 3-Phosphonooxypyruvate <=> O-Phospho-L-serine. O-Phospho-L-serine + 2-Oxoglutarate <=> 3-Phosphonooxypyruvate + L-Glutamate (R04173, EC 2.6.1.52). Catalysed by phosphoserine aminotransferase: serC (FY406_06240).
3) O-Phospho-L-serine <=> L-Serine. O-Phospho-L-serine + H2O <=> L-Serine + Orthophosphate (R00582, EC 3.1.3.3). Catalysed by phosphoserine phosphatase: serB (FY406_07325).

C10-C20 isoprenoid biosynthesis, bacteria (module M00364, complete in this genome):
1) Dimethylallyl diphosphate + Isopentenyl diphosphate <=> Geranyl diphosphate. Dimethylallyl diphosphate + Isopentenyl diphosphate <=> Diphosphate + Geranyl diphosphate (R01658, EC 2.5.1.1). Catalysed by geranylgeranyl diphosphate synthase, type II: FY406_00845.
2) Geranyl diphosphate + Isopentenyl diphosphate <=> trans,trans-Farnesyl diphosphate. Geranyl diphosphate + Isopentenyl diphosphate <=> Diphosphate + trans,trans-Farnesyl diphosphate (R02003, EC 2.5.1.10). Catalysed by geranylgeranyl diphosphate synthase, type II: FY406_00845.
3) trans,trans-Farnesyl diphosphate + Isopentenyl diphosphate <=> Geranylgeranyl diphosphate. trans,trans-Farnesyl diphosphate + Isopentenyl diphosphate <=> Diphosphate + Geranylgeranyl diphosphate (R02061, EC 2.5.1.29). Catalysed by geranylgeranyl diphosphate synthase, type II: FY406_00845.

Proline biosynthesis, glutamate => proline (module M00015, complete in this genome):
1) L-Glutamate <=> L-Glutamyl 5-phosphate. ATP + L-Glutamate <=> ADP + L-Glutamyl 5-phosphate (R00239, EC 2.7.2.11). Catalysed by glutamate 5-kinase: proB (FY406_05500).
2) L-Glutamyl 5-phosphate <=> L-Glutamate 5-semialdehyde. L-Glutamate 5-semialdehyde + Orthophosphate + NADP+ <=> L-Glutamyl 5-phosphate + NADPH + H+ (R03313, EC 1.2.1.41). Catalysed by glutamate-5-semialdehyde dehydrogenase: FY406_05505.
3) L-Glutamate 5-semialdehyde <=> (S)-1-Pyrroline-5-carboxylate. L-Glutamate 5-semialdehyde <=> (S)-1-Pyrroline-5-carboxylate + H2O (R03314). Non-enzymatic.
4) (S)-1-Pyrroline-5-carboxylate <=> L-Proline. L-Proline + NADP+ <=> (S)-1-Pyrroline-5-carboxylate + NADPH + H+ (R01251, EC 1.5.1.2). Catalysed by pyrroline-5-carboxylate reductase: FY406_04190.

Arginine biosynthesis, ornithine => arginine (module M00844, complete in this genome):
1) Carbamoyl phosphate + L-Ornithine <=> L-Citrulline. Carbamoyl phosphate + L-Ornithine <=> Orthophosphate + L-Citrulline (R01398, EC 2.1.3.3). Catalysed by ornithine carbamoyltransferase: argF (FY406_00920), argF (FY406_02375).
2) L-Citrulline + L-Aspartate <=> N-(L-Arginino)succinate. ATP + L-Citrulline + L-Aspartate <=> AMP + Diphosphate + N-(L-Arginino)succinate (R01954, EC 6.3.4.5). Catalysed by argininosuccinate synthase: FY406_01510.
3) N-(L-Arginino)succinate <=> L-Arginine + Fumarate. N-(L-Arginino)succinate <=> Fumarate + L-Arginine (R01086, EC 4.3.2.1). Catalysed by argininosuccinate lyase: argH (FY406_01505).

Cysteine biosynthesis, serine => cysteine (module M00021, complete in this genome):
1) L-Serine <=> O-Acetyl-L-serine. L-Serine + Acetyl-CoA <=> O-Acetyl-L-serine + CoA (R00586, EC 2.3.1.30). Catalysed by serine O-acetyltransferase: cysE (FY406_03565).
2) O-Acetyl-L-serine + Hydrogen sulfide <=> L-Cysteine. O-Acetyl-L-serine + Hydrogen sulfide <=> L-Cysteine + Acetate (R00897, EC 2.5.1.47). Catalysed by cysteine synthase: cysK (FY406_05690).

UDP-Gal biosynthesis, Gal => UDP-Gal (module M00554, complete in this genome):
1) alpha-D-Galactose <=> alpha-D-Galactose 1-phosphate. ATP + alpha-D-Galactose <=> ADP + alpha-D-Galactose 1-phosphate (R01092, EC 2.7.1.6). Catalysed by galactokinase: FY406_01220.
2) alpha-D-Galactose 1-phosphate <=> UDP-alpha-D-galactose. UDP-glucose + alpha-D-Galactose 1-phosphate <=> D-Glucose 1-phosphate + UDP-alpha-D-galactose (R00955, EC 2.7.7.12). Catalysed by UDPglucose--hexose-1-phosphate uridylyltransferase: galT (FY406_01215).

Phosphate acetyltransferase-acetate kinase pathway, acetyl-CoA => acetate (module M00579, complete in this genome):
1) Acetyl-CoA <=> Acetyl phosphate. Acetyl-CoA + Orthophosphate <=> CoA + Acetyl phosphate (R00230, EC 2.3.1.8). Catalysed by phosphate acetyltransferase: pta (FY406_08700); putative phosphotransacetylase: FY406_08010.
2) Acetyl phosphate <=> Acetate. ATP + Acetate <=> ADP + Acetyl phosphate (R00315, EC 2.7.2.1). Catalysed by acetate kinase: FY406_04180.

Glycogen degradation, glycogen => glucose-6P (module M00855, complete in this genome):
1) Starch <=> D-Glucose 1-phosphate. Starch + Orthophosphate <=> Amylose + D-Glucose 1-phosphate (R02111, EC 2.4.1.1). Catalysed by glycogen phosphorylase: FY406_00150, FY406_00250; 4-alpha-glucanotransferase: malQ (FY406_00255); pullulanase: pulA (FY406_00175).
2) D-Glucose 1-phosphate <=> D-Glucose 6-phosphate (R08639, EC 5.4.2.2). Catalysed by phosphoglucomutase: FY406_08925.

UDP-Galf biosynthesis, UDP-Glc => UDP-Galf (module M01004, complete in this genome):
1) UDP-glucose <=> UDP-alpha-D-galactose (R00291, EC 5.1.3.2). Catalysed by UDP-glucose 4-epimerase: galE (FY406_01210), galE (FY406_02225).
2) UDP-alpha-D-galactose <=> UDP-alpha-D-galactofuranose (R00505, EC 5.4.99.9). Catalysed by UDP-galactopyranose mutase: glf (FY406_09605).

Tetrahydrofolate biosynthesis, GTP => THF (module M00126, partly present):
1) GTP <=> Formamidopyrimidine nucleoside triphosphate. Reaction R00428 (folE), as in step 1 of module M00988.
2) Formamidopyrimidine nucleoside triphosphate <=> 2,5-Diaminopyrimidine nucleoside triphosphate. Reaction R05046 (folE), as in step 2 of module M00988.
3) 2,5-Diaminopyrimidine nucleoside triphosphate <=> 2,5-Diamino-6-(5'-triphosphoryl-3',4'-trihydroxy-2'-oxopentyl)-amino-4-oxopyrimidine. Reaction R05048 (folE), as in step 3 of module M00988.
4) 2,5-Diamino-6-(5'-triphosphoryl-3',4'-trihydroxy-2'-oxopentyl)-amino-4-oxopyrimidine <=> 7,8-Dihydroneopterin 3'-triphosphate. Reaction R04639 (folE), as in step 4 of module M00988.
5) 7,8-Dihydroneopterin 3'-triphosphate <=> Dihydroneopterin phosphate. Reaction R04638. No gene is listed for this step.
6) Dihydroneopterin phosphate <=> 7,8-Dihydroneopterin. Reaction R04621. No gene is listed for this step.
7) 7,8-Dihydroneopterin <=> 6-(Hydroxymethyl)-7,8-dihydropterin. 7,8-Dihydroneopterin <=> Glycolaldehyde + 6-(Hydroxymethyl)-7,8-dihydropterin (R03504, EC 4.1.2.25). Catalysed by 7,8-dihydroneopterin aldolase/epimerase/oxygenase: folB (FY406_08560).
8) 6-(Hydroxymethyl)-7,8-dihydropterin <=> 6-Hydroxymethyl-7,8-dihydropterin diphosphate. ATP + 6-(Hydroxymethyl)-7,8-dihydropterin <=> AMP + 6-Hydroxymethyl-7,8-dihydropterin diphosphate (R03503, EC 2.7.6.3). Catalysed by 2-amino-4-hydroxy-6-hydroxymethyldihydropteridine diphosphokinase: folK (FY406_08565).
9) From the product of step 7: 6-(Hydroxymethyl)-7,8-dihydropterin <=> Dihydropteroate. 6-(Hydroxymethyl)-7,8-dihydropterin + 4-Aminobenzoate <=> Dihydropteroate + H2O (R03066, EC 2.5.1.15). Catalysed by dihydropteroate synthase: folP (FY406_08555).
10) From the product of step 8: 6-Hydroxymethyl-7,8-dihydropterin diphosphate <=> Dihydropteroate. 6-Hydroxymethyl-7,8-dihydropterin diphosphate + 4-Aminobenzoate <=> Diphosphate + Dihydropteroate (R03067, EC 2.5.1.15). Catalysed by dihydropteroate synthase: folP.
11) Dihydropteroate <=> Dihydrofolate. ATP + Dihydropteroate + L-Glutamate <=> ADP + Orthophosphate + Dihydrofolate (R02237, EC 6.3.2.12, 6.3.2.17). Catalysed by dihydrofolate synthase / folylpolyglutamate synthase: FY406_07845, FY406_08545.
12) Dihydrofolate <=> Tetrahydrofolate. Tetrahydrofolate + NAD+ <=> Dihydrofolate + NADH + H+ (R00936, EC 1.5.1.3). Catalysed by dihydrofolate reductase: FY406_08410. Alternatively: Tetrahydrofolate + NADP+ <=> Dihydrofolate + NADPH + H+ (R00939, EC 1.5.1.3). Catalysed by dihydrofolate reductase: FY406_08410.

Reductive pentose phosphate cycle (Calvin cycle) (module M00165, partly present):
1) CO2 + D-Ribulose 1,5-bisphosphate <=> 3-Phospho-D-glycerate. Reaction R00024. No gene is listed for this step.
2) 3-Phospho-D-glycerate <=> 3-Phospho-D-glyceroyl phosphate. Reaction R01512 (FY406_01300), as in step 7 of module M00001.
3) 3-Phospho-D-glyceroyl phosphate <=> D-Glyceraldehyde 3-phosphate. Reaction R01061 (gap), as in step 6 of module M00001.
4) D-Glyceraldehyde 3-phosphate <=> Glycerone phosphate. Reaction R01015 (FY406_06910), as in step 5 of module M00001.
5) D-Glyceraldehyde 3-phosphate + Glycerone phosphate <=> D-Fructose 1,6-bisphosphate. Reaction R01068 (FY406_03820, FY406_05140, FY406_07380), as in step 4 of module M00001.
6) D-Fructose 1,6-bisphosphate <=> D-Fructose 6-phosphate. Reaction R00762 (FY406_07000), as in step 8 of module M00003.
7) D-Fructose 6-phosphate + D-Glyceraldehyde 3-phosphate <=> D-Erythrose 4-phosphate + D-Xylulose 5-phosphate (R01067, EC 2.2.1.1). Catalysed by transketolase: tkt (FY406_01770).
8) D-Erythrose 4-phosphate + Glycerone phosphate <=> Sedoheptulose 1,7-bisphosphate. Sedoheptulose 1,7-bisphosphate <=> Glycerone phosphate + D-Erythrose 4-phosphate (R01829, EC 4.1.2.13). Catalysed by fructose-bisphosphate aldolase, class II: FY406_03820, FY406_05140, FY406_07380.
9) From the product of step 7: D-Erythrose 4-phosphate + D-Fructose 6-phosphate <=> Sedoheptulose 7-phosphate + D-Glyceraldehyde 3-phosphate. Reaction R08575. No gene is listed for this step.
10) From the product of step 8: Sedoheptulose 1,7-bisphosphate <=> Sedoheptulose 7-phosphate. Reaction R01845. No gene is listed for this step.
11) Sedoheptulose 7-phosphate + D-Glyceraldehyde 3-phosphate <=> D-Ribose 5-phosphate + D-Xylulose 5-phosphate (R01641, EC 2.2.1.1). Catalysed by transketolase: tkt.
12) D-Ribose 5-phosphate <=> D-Ribulose 5-phosphate (R01056, EC 5.3.1.6). Catalysed by ribose 5-phosphate isomerase A: rpiA (FY406_09665); ribose 5-phosphate isomerase B: rpiB (FY406_01140).
13) From the product of step 11: D-Xylulose 5-phosphate <=> D-Ribulose 5-phosphate. D-Ribulose 5-phosphate <=> D-Xylulose 5-phosphate (R01529, EC 5.1.3.1). Catalysed by ribulose-phosphate 3-epimerase: FY406_01145, FY406_01365.
14) D-Ribulose 5-phosphate <=> D-Ribulose 1,5-bisphosphate. Reaction R01523. No gene is listed for this step.

Lysine biosynthesis, succinyl-DAP pathway, aspartate => lysine (module M00016, partly present):
1) L-Aspartate <=> 4-Phospho-L-aspartate. Reaction R00480 (FY406_05795), as in step 1 of module M00017.
2) 4-Phospho-L-aspartate <=> L-Aspartate 4-semialdehyde. Reaction R02291 (FY406_08870), as in step 2 of module M00017.
3) L-Aspartate 4-semialdehyde <=> (2S,4S)-4-Hydroxy-2,3,4,5-tetrahydrodipicolinate. L-Aspartate 4-semialdehyde + Pyruvate <=> (2S,4S)-4-Hydroxy-2,3,4,5-tetrahydrodipicolinate + H2O (R10147, EC 4.3.3.7). Catalysed by 4-hydroxy-tetrahydrodipicolinate synthase: FY406_02020, dapA (FY406_06945), dapA (FY406_08865).
4) (2S,4S)-4-Hydroxy-2,3,4,5-tetrahydrodipicolinate <=> 2,3,4,5-Tetrahydrodipicolinate. 2,3,4,5-Tetrahydrodipicolinate + NAD+ + H2O <=> (2S,4S)-4-Hydroxy-2,3,4,5-tetrahydrodipicolinate + NADH + H+ (R04198, EC 1.17.1.8). Catalysed by 4-hydroxy-tetrahydrodipicolinate reductase: FY406_08170. Alternatively: 2,3,4,5-Tetrahydrodipicolinate + NADP+ + H2O <=> (2S,4S)-4-Hydroxy-2,3,4,5-tetrahydrodipicolinate + NADPH + H+ (R04199, EC 1.17.1.8). Catalysed by 4-hydroxy-tetrahydrodipicolinate reductase: FY406_08170.
5) 2,3,4,5-Tetrahydrodipicolinate <=> N-Succinyl-2-L-amino-6-oxoheptanedioate. Succinyl-CoA + 2,3,4,5-Tetrahydrodipicolinate + H2O <=> CoA + N-Succinyl-2-L-amino-6-oxoheptanedioate (R04365, EC 2.3.1.117). Catalysed by 2,3,4,5-tetrahydropyridine-2,6-dicarboxylate N-succinyltransferase: dapD (FY406_01585).
6) N-Succinyl-2-L-amino-6-oxoheptanedioate <=> N-Succinyl-LL-2,6-diaminoheptanedioate. N-Succinyl-LL-2,6-diaminoheptanedioate + 2-Oxoglutarate <=> N-Succinyl-2-L-amino-6-oxoheptanedioate + L-Glutamate (R04475, EC 2.6.1.17). Catalysed by acetylornithine/N-succinyldiaminopimelate aminotransferase: FY406_00485.
7) N-Succinyl-LL-2,6-diaminoheptanedioate <=> LL-2,6-Diaminoheptanedioate. N-Succinyl-LL-2,6-diaminoheptanedioate + H2O <=> Succinate + LL-2,6-Diaminoheptanedioate (R02734, EC 3.5.1.18). Catalysed by succinyl-diaminopimelate desuccinylase: FY406_04380.
8) LL-2,6-Diaminoheptanedioate <=> meso-2,6-Diaminoheptanedioate. Reaction R02735. No gene is listed for this step.
9) meso-2,6-Diaminoheptanedioate <=> L-Lysine. meso-2,6-Diaminoheptanedioate <=> L-Lysine + CO2 (R00451, EC 4.1.1.20). Catalysed by diaminopimelate decarboxylase: FY406_05925.

Lysine biosynthesis, acetyl-DAP pathway, aspartate => lysine (module M00525, partly present):
1) L-Aspartate <=> 4-Phospho-L-aspartate. Reaction R00480 (FY406_05795), as in step 1 of module M00017.
2) 4-Phospho-L-aspartate <=> L-Aspartate 4-semialdehyde. Reaction R02291 (FY406_08870), as in step 2 of module M00017.
3) L-Aspartate 4-semialdehyde <=> (2S,4S)-4-Hydroxy-2,3,4,5-tetrahydrodipicolinate. Reaction R10147 (FY406_02020, dapA), as in step 3 of module M00016.
4) (2S,4S)-4-Hydroxy-2,3,4,5-tetrahydrodipicolinate <=> 2,3,4,5-Tetrahydrodipicolinate. Reaction R04198 (FY406_08170), as in step 4 of module M00016. Alternatively: Reaction R04199 (FY406_08170), as in step 4 of module M00016.
5) 2,3,4,5-Tetrahydrodipicolinate <=> N-Acetyl-L-2-amino-6-oxopimelate. Reaction R04364. No gene is listed for this step.
6) N-Acetyl-L-2-amino-6-oxopimelate <=> N6-Acetyl-LL-2,6-diaminoheptanedioate. N6-Acetyl-LL-2,6-diaminoheptanedioate + 2-Oxoglutarate <=> N-Acetyl-L-2-amino-6-oxopimelate + L-Glutamate (R04467, EC 2.6.1.-). Catalysed by aminotransferase: FY406_03015.
7) N6-Acetyl-LL-2,6-diaminoheptanedioate <=> LL-2,6-Diaminoheptanedioate. N6-Acetyl-LL-2,6-diaminoheptanedioate + H2O <=> Acetate + LL-2,6-Diaminoheptanedioate (R02733, EC 3.5.1.47). Catalysed by N-acetyldiaminopimelate deacetylase: FY406_01580.
8) LL-2,6-Diaminoheptanedioate <=> meso-2,6-Diaminoheptanedioate. Reaction R02735. No gene is listed for this step.
9) meso-2,6-Diaminoheptanedioate <=> L-Lysine. Reaction R00451 (FY406_05925), as in step 9 of module M00016.

De novo pyrimidine biosynthesis, glutamine (+ PRPP) => UMP (module M00051, partly present):
1) L-Glutamine <=> Carbamoyl phosphate. 2 ATP + L-Glutamine + HCO3- + H2O <=> 2 ADP + Orthophosphate + L-Glutamate + Carbamoyl phosphate (R00575, EC 6.3.5.5). Catalysed by carbamoyl-phosphate synthase large subunit: carB (FY406_08080); carbamoyl-phosphate synthase small subunit: carA (FY406_08075).
2) Carbamoyl phosphate <=> N-Carbamoyl-L-aspartate. Carbamoyl phosphate + L-Aspartate <=> Orthophosphate + N-Carbamoyl-L-aspartate (R01397, EC 2.1.3.2). Catalysed by aspartate carbamoyltransferase catalytic subunit: FY406_08070.
3) N-Carbamoyl-L-aspartate <=> (S)-Dihydroorotate. (S)-Dihydroorotate + H2O <=> N-Carbamoyl-L-aspartate (R01993, EC 3.5.2.3). Catalysed by dihydroorotase: FY406_09525.
4) (S)-Dihydroorotate <=> Orotate. (S)-Dihydroorotate + Fumarate <=> Orotate + Succinate (R01867, EC 1.3.98.1). Catalysed by dihydroorotate dehydrogenase (fumarate): FY406_00795. Alternatively: (S)-Dihydroorotate + NAD+ <=> Orotate + H+ + NADH (R01869, EC 1.3.1.14). Catalysed by dihydroorotate dehydrogenase electron transfer subunit: FY406_09570; dihydroorotate dehydrogenase (NAD+) catalytic subunit: FY406_09565.
5) Orotate + 5-Phospho-alpha-D-ribose 1-diphosphate <=> Orotidine 5'-phosphate. Orotidine 5'-phosphate + Diphosphate <=> Orotate + 5-Phospho-alpha-D-ribose 1-diphosphate (R01870, EC 2.4.2.10). Catalysed by orotate phosphoribosyltransferase: FY406_09555.
6) Orotidine 5'-phosphate <=> UMP. Orotidine 5'-phosphate <=> UMP + CO2 (R00965, EC 4.1.1.23). Catalysed by orotidine-5'-phosphate decarboxylase: pyrF (FY406_09560).

Shikimate pathway, phosphoenolpyruvate + erythrose-4P => chorismate (module M00022, partly present):
1) Phosphoenolpyruvate + D-Erythrose 4-phosphate <=> 2-Dehydro-3-deoxy-D-arabino-heptonate 7-phosphate. Phosphoenolpyruvate + D-Erythrose 4-phosphate + H2O <=> 2-Dehydro-3-deoxy-D-arabino-heptonate 7-phosphate + Orthophosphate (R01826, EC 2.5.1.54). Catalysed by 3-deoxy-7-phosphoheptulonate synthase: FY406_04710, FY406_04715.
2) 2-Dehydro-3-deoxy-D-arabino-heptonate 7-phosphate <=> 3-Dehydroquinate. 2-Dehydro-3-deoxy-D-arabino-heptonate 7-phosphate <=> 3-Dehydroquinate + Orthophosphate (R03083, EC 4.2.3.4). Catalysed by 3-dehydroquinate synthase: FY406_07515.
3) 3-Dehydroquinate <=> 3-Dehydroshikimate. 3-Dehydroquinate <=> 3-Dehydroshikimate + H2O (R03084, EC 4.2.1.10). Catalysed by 3-dehydroquinate dehydratase I: FY406_07505.
